A KEGG organism pathway
Organism: Bacillus sp. 1s-1 (Prokaryotes > Bacteria > Bacilli > Bacillus)
Derived from the reference map by orthology, which does not show that the pathway is active here.
Only part of this genome's gene assignments is listed here.

## Genes
- flgC (CJO35_09065): flagellar basal-body rod protein FlgC [K02388]
- CJO35_18810: flagellar hook-associated protein FlgK [K02396]
- flgM (CJO35_18820): negative regulator of flagellin synthesis FlgM [K02398]
- flhA (CJO35_09170): flagellar biosynthesis protein FlhA [K02400]
- flhB (CJO35_09165): flagellar biosynthesis protein FlhB [K02401]
- fliD (CJO35_18770): flagellar hook-associated protein 2 [K02407]
- fliI (CJO35_09090): flagellum-specific ATP synthase [K02412; EC 7.4.2.8]
- fliP (CJO35_09150): flagellar biosynthesis protein FliP [K02419]
- fliQ (CJO35_09155): flagellar biosynthesis protein FliQ [K02420]
- rpoN (CJO35_18280): RNA polymerase sigma-54 factor [K03092]

The pathway described above: Flagellar assembly - Bacillus sp. 1s-1
KEGG pathway bacj02040
Class: Cellular Processes > Cell motility
